Glutamate metabolism in an organism or community that the file does not name
Subsystem of Multi-compartment Sulcia-Clastoptera model (na423/symbiosis_Warburg), a genome-scale metabolic model of an organism or community that the file does not name. It holds 5 reactions.

1. CLA_GLUSnadph, EC 1.4.1.13, 1.4.1.14
   2-Oxoglutarate + L-Glutamine + H+ + NADPH => 2 L-Glutamate + NADP+  (clastoptera)

2. CLA_GDHnadp, EC 1.4.1.3
   L-Glutamate + H2O + NADP+ => 2-Oxoglutarate + H+ + NADPH + Ammonium  (clastoptera)

3. CLA_GDH, EC 1.4.1.3
   L-Glutamate + H2O + NAD+ => 2-Oxoglutarate + H+ + NADH + Ammonium  (clastoptera)

4. CLA_GLNS, EC 6.3.1.2
   ATP + L-Glutamate + Ammonium => ADP + L-Glutamine + H+ + Phosphate  (clastoptera)

5. CLA_CBPS, EC 6.3.5.5
   2 ATP + L-Glutamine + H2O + Bicarbonate => 2 ADP + Carbamoyl phosphate + L-Glutamate + 2 H+ + Phosphate  (clastoptera)